Glycolysis / Gluconeogenesis in an organism or community that the file does not name
Subsystem of 2015_01_13_model (marichards/methanococcus), a genome-scale metabolic model of an organism or community that the file does not name. It holds 16 reactions and 16 genes.
The model file names no subsystems; reactions are grouped by the subsystem or pathway that their identifiers have in BiGG, VMH, KEGG or MetaCyc, so a group may be only a fragment of its pathway.

reaction | equation | compartment | EC | gene rule | PMID
2-Phospho-D-glycerate hydro-lyase | 2-Phospho-D-glycerate ⇌ H2O + Phosphoenolpyruvate | cytosol | 4.2.1.11 | mmp0396 | -
ATP:pyruvate O2-phosphotransferase | ATP + Pyruvate ⇌ ADP + Phosphoenolpyruvate | cytosol | 2.7.1.40 | mmp1605 | -
D-Glucose-6-phosphate ketol-isomerase | D-glucose-6-phosphate ⇌ D-fructose-6-phosphate | cytosol | 5.3.1.9 | mmp1295 | -
beta-D-Glucose 6-phosphate ketol-isomerase | beta-D-Glucose_6-phosphate ⇌ D-fructose-6-phosphate | cytosol | 5.3.1.9 | mmp1295 | -
Dihydrolipoamide:NAD+ oxidoreductase | NAD + Dihydrolipoamide ⇌ H + NADH + Lipoamide | cytosol | 1.8.1.4 | mmp1332 | -
pyruvate:thiamin diphosphate acetaldehydetransferase | H + Pyruvate + TPP → CO2 + 2-Hydroxyethyl-ThPP | cytosol | 1.2.4.1, 2.2.1.6, 4.1.1.1 | mmp0651 and mmp0650 | -
Acetate:CoA ligase (AMP-forming) | H + CoA + Acetate + ATP → Acetyl-CoA + PPi + AMP | cytosol | 6.2.1.1 | mmp0148 | -
Ethanol:NAD+ oxidoreductase | NAD + Ethanol ⇌ H + NADH + Acetaldehyde | cytosol | 1.1.1.1, 1.1.1.71 | mmp0802 | -
2-Phospho-D-glycerate 2,3-phosphomutase | 2-Phospho-D-glycerate ⇌ 3-Phosphoglycerate | cytosol | 5.4.2.1, 5.4.2.4 | mmp0598 or mmp1439 or mmp0112 | -
D-glyceraldehyde-3-phosphate:ferredoxin oxidoreductase | H2O + Glyceraldehyde3-phosphate + Oxidizedferredoxin ⇌ 3 H + 3-Phosphoglycerate + Reducedferredoxin | cytosol | 1.2.7.6 | mmp0945 | -
ATP:3-phospho-D-glycerate 1-phosphotransferase | H + ATP + 3-Phosphoglycerate ⇌ ADP + 1_3-Bisphospho-D-glycerate | cytosol | 2.7.2.3 | mmp1532 | -
D-Glyceraldehyde-3-phosphate:NADP+ oxidoreductase(phosphorylating) | NADPH + 1_3-Bisphospho-D-glycerate → NADP + Phosphate + Glyceraldehyde3-phosphate | cytosol | 1.2.1.12, 1.2.1.13, 1.2.1.59 | mmp0325 | -
D-Glyceraldehyde-3-phosphate:NAD+ oxidoreductase(phosphorylating) | NADP + Phosphate + Glyceraldehyde3-phosphate ⇌ NADPH + 1_3-Bisphospho-D-glycerate | cytosol | 1.2.1.12, 1.2.1.13, 1.2.1.59 | mmp0325 | -
D-Glyceraldehyde-3-phosphate ketol-isomerase | Glyceraldehyde3-phosphate ⇌ Glycerone-phosphate | cytosol | 5.3.1.1 | mmp0687 | -
alpha-D-Glucose 6-phosphate ketol-isomerase | D-glucose-6-phosphate ⇌ beta-D-Glucose_6-phosphate | cytosol | 5.1.3.15, 5.3.1.9 | mmp1295 | -
Acetate:CoA ligase (ADP-forming) | CoA + Acetate + ATP → Acetyl-CoA + Phosphate + ADP | cytosol | 6.2.1.13 | mmp0253 | -